L-lysine biosynthesis I in an organism or community that the file does not name
Subsystem of bsubtilis (hollowjellyfish0405/GEM-Analysis-gapseq-AlphaGEM-Zebrafish), a genome-scale metabolic model of an organism or community that the file does not name. It holds 8 reactions and 10 genes.

1. ATP:L-aspartate 4-phosphotransferase (rxn00337_c0), EC 2.7.2.4
   ATP + L-Aspartate <=> ADP + 4-Phospho-L-aspartate  (cytosol)
   Genes: sp_P08495_P08495 or sp_Q04795_Q04795
   KEGG R00480; MetaNetX MNXR96085

2. L-Aspartate-4-semialdehyde:NADP+ oxidoreductase (phosphorylating) (rxn01643_c0), EC 1.2.1.11
   Phosphate + NADP + L-Aspartate4-semialdehyde <=> H+ + NADPH + 4-Phospho-L-aspartate  (cytosol)
   Genes: sp_Q04797_Q04797
   KEGG R02291; MetaNetX MNXR96039

3. L-Aspartate-4-semialdehyde hydro-lyase (adding pyruvate and cyclizing) (rxn01644_c0), EC 4.3.3.7, 4.2.1.52
   Pyruvate + L-Aspartate4-semialdehyde => H2O + H+ + (2S,4S)-4-Hydroxy-2,3,4,5-tetrahydrodipicolinate  (cytosol)
   Genes: sp_Q04796_Q04796

4. 2,3,4,5-Tetrahydrodipicolinate:NAD+ oxidoreductase (rxn02928_c0), EC 1.17.1.8, 1.3.1.26
   H+ + NADH + (2S,4S)-4-Hydroxy-2,3,4,5-tetrahydrodipicolinate => H2O + NAD + tetrahydrodipicolinate  (cytosol)
   Genes: sp_P42976_P42976

5. 2,3,4,5-Tetrahydrodipicolinate:NADP+ oxidoreductase (rxn02929_c0), EC 1.17.1.8, 1.3.1.26
   H+ + NADPH + (2S,4S)-4-Hydroxy-2,3,4,5-tetrahydrodipicolinate => H2O + NADP + tetrahydrodipicolinate  (cytosol)
   Genes: sp_P42976_P42976

6. LL-2,6-Diaminoheptanedioate 2-epimerase (rxn01974_c0), EC 5.1.1.7
   LL-2,6-Diaminopimelate <=> meso-2,6-Diaminopimelate  (cytosol)
   Genes: sp_O32114_O32114
   KEGG R02735; MetaNetX MNXR97143

7. meso-2,6-diaminoheptanedioate carboxy-lyase (L-lysine-forming) (rxn00313_c0), EC 4.1.1.20
   H+ + meso-2,6-Diaminopimelate => CO2 + L-Lysine  (cytosol)
   Genes: sp_P23630_P23630
   KEGG R00451; MetaNetX MNXR97141

8. N-Succinyl-L-2,6-diaminoheptanedioate:2-oxoglutarate amino-transferase (rxn03087_c0), EC 2.6.1.17
   2-Oxoglutarate + N-Succinyl-L-2,6-diaminopimelate <=> L-Glutamate + N-Succinyl-L-2-amino-6-oxopimelate  (cytosol)
   Genes: sp_P36839_P36839 or sp_P38021_P38021 or sp_P94427_P94427
   KEGG R04475; MetaNetX MNXR104301

Genes: sp_P23630_P23630, sp_P08495_P08495, sp_Q04795_Q04795, sp_Q04797_Q04797, sp_Q04796_Q04796, sp_O32114_O32114, sp_P42976_P42976, sp_P36839_P36839, sp_P38021_P38021, sp_P94427_P94427